Starch and sucrose metabolism in Escherichia coli O26 H11 str CVM10224
Subsystem of AGORA2 Escherichia coli O26 H11 str CVM10224, a genome-scale metabolic model of Escherichia coli O26 H11 str CVM10224, version 2.01. It holds 20 reactions and 14 genes.

reaction | equation | compartment | EC | gene rule | PMID
Amylomaltase (maltotriose) | Maltose + maltotriose => D-glucose + Maltotetraose | cytosol | 2.4.1.25 | BC18_RS20125 | -
Maltose phosphorylase | Maltose + phosphate <=> beta D-Glucose 1-phosphate + D-glucose | cytosol | 2.4.1.8 | BC18_RS22590 and BC18_RS22590 | -
alpha,alpha-Trehalose:orthophosphate beta-D-glucosyltransferase | phosphate + Trehalose <=> beta D-Glucose 1-phosphate + D-glucose | cytosol | 2.4.1.64 | BC18_RS22590 and BC18_RS22590 | -
Amylomaltase (maltotetraose) | Maltose + Maltotetraose => D-glucose + maltopentaose | cytosol | 2.4.1.25 | BC18_RS20125 | -
Amylomaltase (maltopentaose) | Maltose + maltopentaose => D-glucose + Maltohexaose | cytosol | 2.4.1.25 | BC18_RS20125 | -
Amylomaltase (maltohexaose) | Maltose + Maltohexaose => D-glucose + maltoheptaose | cytosol | 2.4.1.25 | BC18_RS20125 | -
Maltodextrin phosphorylase (maltoheptaose) | maltoheptaose + phosphate <=> D-Glucose 1-phosphate + Maltohexaose | cytosol | 2.4.1.1 | BC18_RS20120 | -
Maltodextrin phosphorylase (maltopentaose) | maltopentaose + phosphate <=> D-Glucose 1-phosphate + Maltotetraose | cytosol | 2.4.1.1 | BC18_RS20120 | -
Maltodextrin phosphorylase (maltohexaose) | Maltohexaose + phosphate <=> D-Glucose 1-phosphate + maltopentaose | cytosol | 2.4.1.1 | BC18_RS20120 | -
1,4-beta-D-Glucan glucohydrolase, reversible | cellobiose + H2O <=> 2 beta D-glucose | cytosol | 3.2.1.21 | BC18_RS10535 | -
glycogen synthase (ADPGlc) | ADP alpha-D-glucoside(2-) => ADP + Glycogen + H+ | cytosol | 2.4.1.21 | BC18_RS20050 | -
glycogen phosphorylase | Glycogen + phosphate => D-Glucose 1-phosphate | cytosol | - | BC18_RS20120 or BC18_RS20055 | -
Alpha-Glucosidase | H2O + Maltose => 2 D-glucose | cytosol | 3.2.1.20 | BC18_RS21275 | -
maltose-6-phosphate hydrolase | H2O + Maltose 6-phosphate => D-Glucose 6-phosphate + D-glucose | cytosol | 3.2.1.122 | - | -
alpha,alpha-trehalose-phosphate synthase (UDP-forming) | D-Glucose 6-phosphate + UDPglucose => H+ + alpha,alpha-Trehalose 6-phosphate + UDP | cytosol | 2.4.1.15 | BC18_RS09420 | -
trehalose-6-phosphate hydrolase | H2O + alpha,alpha-Trehalose 6-phosphate => D-Glucose 6-phosphate + D-glucose | cytosol | 3.2.1.93 | BC18_RS01415 | -
trehalose-phosphatase | H2O + alpha,alpha-Trehalose 6-phosphate => phosphate + Trehalose | cytosol | 3.1.3.12 | BC18_RS09425 | -
Alpha, Alpha-Trehalase | H2O + Trehalose => 2 D-glucose | cytosol | 3.2.1.28 | BC18_RS25075 or BC18_RS06195 | -
maltose O-acetyltransferase | Acetyl-CoA + Maltose <=> Acetyl-maltose + CoA | cytosol | 2.3.1.79 | BC18_RS20980 | -
UDPglucose Pyrophosphohydrolase | H2O + UDPglucose => D-Glucose 1-phosphate + 2 H+ + UMP | cytosol | 3.6.1.45, 3.6.1.8, 3.6.1.9 | BC18_RS06365 | -

Genes: BC18_RS20125, BC18_RS10535, BC18_RS20120, BC18_RS20055, BC18_RS20050, BC18_RS21275, BC18_RS20980, BC18_RS22590, BC18_RS01415, BC18_RS09425, BC18_RS09420, BC18_RS25075, BC18_RS06195, BC18_RS06365